One subsystem of The Consensus Genome-Scale Metabolic Model of Yeast (hongzhonglu/digital_cell_course), a genome-scale metabolic model of Saccharomyces cerevisiae S288C: 5 reactions and 1 gene.

1. H+ transport, mitochondrion-mitochondrial membrane
   H+ [mitochondrion] <=> H+ [mitochondrial membrane]

2. glycerol 3-phosphate transport, mitochondrion-mitochondrial membrane
   glycerol 3-phosphate [mitochondrion] <=> glycerol 3-phosphate [mitochondrial membrane]

3. CMP transport, mitochondrion-mitochondrial membrane
   CMP [mitochondrion] <=> CMP [mitochondrial membrane]
   Genes: RIM2 [YBR192W]

4. CTP transport, mitochondrion-mitochondrial membrane
   CTP [mitochondrion] <=> CTP [mitochondrial membrane]
   Genes: RIM2 [YBR192W]

5. diphosphate transport, mitochondrion-mitochondrial membrane
   diphosphate [mitochondrion] <=> diphosphate [mitochondrial membrane]

Subsystem: Transport [m, mm]